L-isoleucine biosynthesis I (from threonine) in an organism that the file does not name
Subsystem of halo_metacycmodel_80 (Halo-GEM), a genome-scale metabolic model of an organism that the file does not name. It holds 5 reactions and 8 genes.

- 2-iminobutanoate + H+ + H2O => 2-oxobutanoate + ammonium in the system. 2-iminobutanoate deaminase (EC 3.5.99.10), encoded by g1856.
- 2-oxobutanoate + H+ + pyruvate => (S)-2-aceto-2-hydroxybutanoate + CO2 in the system. (S)-2-aceto-2-hydroxybutanoate synthase;acetohydroxybutanoate synthase;pyruvate:2-oxobutanoate acetaldehydetransferase (decarboxylating) (EC 2.2.1.6), encoded by g1283 or g1284 or g1379.
- (S)-2-aceto-2-hydroxybutanoate + NADPH + H+ => (R)-2,3-dihydroxy-3-methylpentanoate + NADP+ in the system. (R)-2,3-dihydroxy-3-methylpentanoate isomeroreductase;(R)-2,3-dihydroxy-3-methylpentanoate:NADP+ oxidoreductase (isomerizing) (EC 1.1.1.86), encoded by g1281.
- (R)-2,3-dihydroxy-3-methylpentanoate => (S)-3-methyl-2-oxopentanoate + H2O in the system. 2,3-dihydroxy-3-methylvalerate hydro-lyase;(R)-2,3-dihydroxy-3-methylpentanoate dehydratase;dihydroxy-acid dehydratase (EC 4.2.1.9), encoded by g0624 or g0750.
- 2-oxoglutarate + L-isoleucine <=> (S)-3-methyl-2-oxopentanoate + L-glutamate in the system. branched-chain-amino-acid aminotransferase;isoleucine transaminase;L-isoleucine:2-oxoglutarate aminotransferase (EC 2.6.1.42), encoded by g2635.

Genes: g1856, g0624, g0750, g2635, g1283, g1284, g1379, g1281